Cell Envelope Biosynthesis in an organism or community that the file does not name
Subsystem of SRR9220673.asm1 (Gibbons-Lab/2021_microbiome_course_data), a genome-scale metabolic model of an organism or community that the file does not name. It holds 44 reactions and 26 genes.
The model file names no subsystems; reactions are grouped by the subsystem or pathway that their identifiers have in BiGG, VMH, KEGG or MetaCyc, so a group may be only a fragment of its pathway.

1. 3-hydroxyacyl-[acyl-carrier-protein] dehydratase (n-C8:0) (3HAD80), EC 2.3.1.-, 2.3.1.85, 2.3.1.86, 4.2.1.58, 4.2.1.59, 4.2.1.61
   (R)-3-Hydroxyoctanoyl-[acyl-carrier protein] => H2O + Trans-Oct-2-enoyl-[acyl-carrier protein]  (cytosol)
   Genes: k141_239_34
   KEGG R04537; MetaNetX MNXR94888

2. Enoyl-[acyl-carrier-protein] reductase (NADH) (n-C8:0) (EAR80x), EC 2.3.1.-
   H+ + NADH + Trans-Oct-2-enoyl-[acyl-carrier protein] => NAD+ + Octanoyl-ACP (n-C8:0ACP)  (cytosol)
   Genes: k141_21_1
   MetaNetX MNXR97867

3. Fatty-acyl-ACP hydrolase (FA80ACPHi), EC 3.1.2.21
   H2O + Octanoyl-ACP (n-C8:0ACP) => Acyl carrier protein + H+ + Octanoate (n-C8:0)  (cytosol)
   MetaNetX MNXR99125

4. Acyl-[acyl-carrier-protein] synthetase  (n-C14:1) (AACPS2), EC 6.2.1.20
   Acyl carrier protein + ATP + Tetradecenoate (n-C14:1) => AMP + Diphosphate + Cis-tetradec-7-enoyl-[acyl-carrier protein] (n-C14:1)  (cytosol)
   Genes: k141_141_38 or k141_239_29
   MetaNetX MNXR95141

5. Acyl-[acyl-carrier-protein] synthetase  (n-C16:1) (AACPS4)
   Acyl carrier protein + ATP + Hexadecenoate (n-C16:1) => AMP + Cis-hexadec-9-enoyl-[acyl-carrier protein] (n-C16:1) + Diphosphate  (cytosol)
   Genes: k141_141_38 or k141_239_29
   MetaNetX MNXR95143

6. Acyl-[acyl-carrier-protein] synthetase  (n-C12:0) (AACPS7), EC 6.2.1.
   Acyl carrier protein + ATP + Dodecanoate (n-C12:0) => AMP + Dodecanoyl-ACP (n-C12:0ACP) + Diphosphate  (cytosol)
   Genes: k141_141_38 or k141_239_29
   MetaNetX MNXR95146

7. D-alanine-D-alanine ligase (reversible) (ALAALAr), EC 6.3.2.4
   2 D-Alanine + ATP <=> ADP + D-Alanyl-D-alanine + H+ + Phosphate  (cytosol)
   Genes: k141_43_19
   Rhea 11224, 11225; KEGG R01150; MetaNetX MNXR95678

8. UDP-N-acetylmuramoyl-L-alanyl-D-glutamyl-meso-2,6-diaminopimeloyl-D-alanyl-D-alanine synthetase (UGMDDS), EC 6.3.2.10
   D-Alanyl-D-alanine + ATP + UDP-N-acetylmuramoyl-L-alanyl-D-gamma-glutamyl-meso-2,6-diaminopimelate => ADP + H+ + Phosphate + UDP-N-acetylmuramoyl-L-alanyl-D-glutamyl-meso-2,6-diaminopimeloyl-D-alanyl-D-alanine  (cytosol)
   Genes: k141_43_18
   MetaNetX MNXR105094

9. Phospho-N-acetylmuramoyl-pentapeptide-transferase (meso-2,6-diaminopimelate) (PAPPT3), EC 2.7.8.13
   Undecaprenyl phosphate + UDP-N-acetylmuramoyl-L-alanyl-D-glutamyl-meso-2,6-diaminopimeloyl-D-alanyl-D-alanine => Undecaprenyl-diphospho-N-acetylmuramoyl-L-alanyl-D-glutamyl-meso-2,6-diaminopimeloyl-D-alanyl-D-alanine + UMP  (cytosol)
   Genes: k141_143_37
   MetaNetX MNXR102373

10. UDP-N-acetylglucosamine-N-acetylmuramyl-(pentapeptide)pyrophosphoryl-undecaprenol N-acetylglucosamine transferase (UAGPT3), EC 2.4.1.227
   UDP-N-acetyl-D-glucosamine + Undecaprenyl-diphospho-N-acetylmuramoyl-L-alanyl-D-glutamyl-meso-2,6-diaminopimeloyl-D-alanyl-D-alanine => H+ + Undecaprenyl-diphospho-N-acetylmuramoyl-(N-acetylglucosamine)-L-ala-D-glu-meso-2,6-diaminopimeloyl-D-ala-D-ala + UDP  (cytosol)
   Genes: k141_264_28
   Rhea 31227, 31228; KEGG R05032, R06174; MetaNetX MNXR139325

11. Ethanolamine ammonia-lyase (ETHAAL), EC 4.3.1.7
   Ethanolamine => Acetaldehyde + Ammonium  (cytosol)
   Rhea 15313, 15314; KEGG R00749; MetaNetX MNXR97968

12. Fatty-acid-CoA ligase (decanoate transport via vectoral Co-A coupling) (FACOAL100t2pp)
   ATP [cytosol] + CoA [cytosol] + Decanoate (n-C10:0) [periplasm] + H+ [periplasm] => AMP [cytosol] + Decanoyl-CoA (n-C10:0CoA) [cytosol] + H+ [cytosol] + Diphosphate [cytosol]
   Genes: k141_141_38 or k141_205_4 or k141_37_19 or k141_49_31
   MetaNetX MNXR99142

13. Fatty-acid-CoA thioesterase (decanoate) (FACOAE100), EC 3.1.2.2
   Decanoyl-CoA (n-C10:0CoA) + H2O => CoA + Decanoate (n-C10:0) + H+  (cytosol)
   MetaNetX MNXR99127

14. Fatty-acid-CoA ligase (dodecanoate transport via vectoral Co-A coupling) (FACOAL120t2pp)
   ATP [cytosol] + CoA [cytosol] + Dodecanoate (n-C12:0) [periplasm] + H+ [periplasm] => AMP [cytosol] + Dodecanoyl-CoA (n-C12:0CoA) [cytosol] + H+ [cytosol] + Diphosphate [cytosol]
   Genes: k141_141_38 or k141_205_4 or k141_37_19 or k141_49_31
   MetaNetX MNXR99144

15. Fatty-acid-CoA thioesterase (dodecanoate) (FACOAE120), EC 3.1.2.2
   Dodecanoyl-CoA (n-C12:0CoA) + H2O => CoA + Dodecanoate (n-C12:0) + H+  (cytosol)
   MetaNetX MNXR99128

16. Fatty-acid-CoA ligase (tetradecanoate transport via vectoral Co-A coupling) (FACOAL140t2pp)
   ATP [cytosol] + CoA [cytosol] + H+ [periplasm] + Tetradecanoate (n-C14:0) [periplasm] => AMP [cytosol] + H+ [cytosol] + Diphosphate [cytosol] + Tetradecanoyl-CoA (n-C14:0CoA) [cytosol]
   Genes: k141_141_38 or k141_205_4 or k141_37_19 or k141_49_31
   MetaNetX MNXR99147

17. Fatty-acid-CoA thioesterase (tetradecanoate) (FACOAE140), EC 3.1.2.2
   H2O + Tetradecanoyl-CoA (n-C14:0CoA) => CoA + H+ + Tetradecanoate (n-C14:0)  (cytosol)
   MetaNetX MNXR99129

18. Fatty-acid-CoA ligase (tetradecenoate transport via vectoral Co-A coupling) (FACOAL141t2pp)
   ATP [cytosol] + CoA [cytosol] + H+ [periplasm] + Tetradecenoate (n-C14:1) [periplasm] => AMP [cytosol] + H+ [cytosol] + Diphosphate [cytosol] + Tetradecenoyl-CoA (n-C14:1CoA) [cytosol]
   Genes: k141_141_38 or k141_205_4 or k141_37_19 or k141_49_31
   MetaNetX MNXR99149

19. Fatty-acid-CoA thioesterase (tetradecenoate) (FACOAE141)
   H2O + Tetradecenoyl-CoA (n-C14:1CoA) => CoA + H+ + Tetradecenoate (n-C14:1)  (cytosol)
   MetaNetX MNXR99130

20. Fatty-acid-CoA ligase (hexadecanoate transport via vectoral Co-A coupling) (FACOAL160t2pp)
   ATP [cytosol] + CoA [cytosol] + H+ [periplasm] + Hexadecanoate (n-C16:0) [periplasm] => AMP [cytosol] + H+ [cytosol] + Palmitoyl-CoA (n-C16:0CoA) [cytosol] + Diphosphate [cytosol]
   Genes: k141_141_38 or k141_205_4 or k141_37_19 or k141_49_31
   Rhea 51716, 51717; MetaNetX MNXR99155

21. Fatty-acid-CoA thioesterase (hexadecanoate) (FACOAE160), EC 3.1.2.2, 3.1.2.22
   H2O + Palmitoyl-CoA (n-C16:0CoA) => CoA + H+ + Hexadecanoate (n-C16:0)  (cytosol)
   Rhea 16645, 16646; KEGG R01274; MetaNetX MNXR99131

22. Fatty-acid-CoA ligase (hexadecenoate transport via vectoral Co-A coupling) (FACOAL161t2pp)
   ATP [cytosol] + CoA [cytosol] + H+ [periplasm] + Hexadecenoate (n-C16:1) [periplasm] => AMP [cytosol] + H+ [cytosol] + Hexadecenoyl-CoA (n-C16:1CoA) [cytosol] + Diphosphate [cytosol]
   Genes: k141_141_38 or k141_205_4 or k141_37_19 or k141_49_31
   MetaNetX MNXR99158

23. Fatty-acid-CoA thioesterase (hexadecenoate) (FACOAE161)
   H2O + Hexadecenoyl-CoA (n-C16:1CoA) => CoA + H+ + Hexadecenoate (n-C16:1)  (cytosol)
   MetaNetX MNXR99132

24. Fatty-acid-CoA ligase (octadecanoate transport via vectoral Co-A coupling) (FACOAL180t2pp)
   ATP [cytosol] + CoA [cytosol] + H+ [periplasm] + Octadecanoate (n-C18:0) [periplasm] => AMP [cytosol] + H+ [cytosol] + Diphosphate [cytosol] + Stearoyl-CoA (n-C18:0CoA) [cytosol]
   Genes: k141_141_38 or k141_205_4 or k141_37_19 or k141_49_31
   Rhea 51720, 51721; MetaNetX MNXR99167

25. Fatty-acid-CoA thioesterase (octadecanoate) (FACOAE180), EC 3.1.2.2
   H2O + Stearoyl-CoA (n-C18:0CoA) => CoA + H+ + Octadecanoate (n-C18:0)  (cytosol)
   Rhea 30139, 30140; KEGG R08174; MetaNetX MNXR99133

26. Fatty-acid-CoA ligase (octadecenoate transport via vectoral Co-A coupling) (FACOAL181t2pp)
   ATP [cytosol] + CoA [cytosol] + H+ [periplasm] + Octadecenoate (n-C18:1) [periplasm] => AMP [cytosol] + H+ [cytosol] + Octadecenoyl-CoA (n-C18:1CoA) [cytosol] + Diphosphate [cytosol]
   Genes: k141_141_38 or k141_205_4 or k141_37_19 or k141_49_31
   MetaNetX MNXR99173

27. Fatty-acid-CoA thioesterase (octadecenoate) (FACOAE181)
   H2O + Octadecenoyl-CoA (n-C18:1CoA) => CoA + H+ + Octadecenoate (n-C18:1)  (cytosol)
   MetaNetX MNXR99134

28. Fatty-acid-CoA ligase (hexanoate transport via vectoral Co-A coupling) (FACOAL60t2pp)
   ATP [cytosol] + CoA [cytosol] + H+ [periplasm] + Hexanoate (n-C6:0) [periplasm] => AMP [cytosol] + H+ [cytosol] + Hexanoyl-CoA (n-C6:0CoA) [cytosol] + Diphosphate [cytosol]
   Genes: k141_141_38 or k141_205_4 or k141_37_19 or k141_49_31
   MetaNetX MNXR99204

29. Fatty-acid-CoA ligase (octanoate transport via vectoral Co-A coupling) (FACOAL80t2pp)
   ATP [cytosol] + CoA [cytosol] + H+ [periplasm] + Octanoate (n-C8:0) [periplasm] => AMP [cytosol] + H+ [cytosol] + Octanoyl-CoA (n-C8:0CoA) [cytosol] + Diphosphate [cytosol]
   Genes: k141_141_38 or k141_205_4 or k141_37_19 or k141_49_31
   Rhea 51824, 51825; MetaNetX MNXR99206

30. Fatty-acid-CoA thioesterase (octanoate) (FACOAE80)
   H2O + Octanoyl-CoA (n-C8:0CoA) => CoA + H+ + Octanoate (n-C8:0)  (cytosol)
   Rhea 30143, 30144; MetaNetX MNXR99140

31. Glucosamine-1-phosphate N-acetyltransferase (G1PACT), EC 2.3.1.157, 2.3.1.4
   Acetyl-CoA + D-Glucosamine 1-phosphate => N-Acetyl-D-glucosamine 1-phosphate + CoA + H+  (cytosol)
   Genes: k141_26_1 or k141_417_5
   MetaNetX MNXR99841

32. UDP-N-acetylglucosamine diphosphorylase (UAGDP), EC 2.7.7.23
   N-Acetyl-D-glucosamine 1-phosphate + H+ + UTP => Diphosphate + UDP-N-acetyl-D-glucosamine  (cytosol)
   Genes: k141_26_1 or k141_417_5
   MetaNetX MNXR105033

33. UDP-N-acetylglucosamine 1-carboxyvinyltransferase (UAGCVT), EC 2.5.1.7
   Phosphoenolpyruvate + UDP-N-acetyl-D-glucosamine => Phosphate + UDP-N-acetyl-3-O-(1-carboxyvinyl)-D-glucosamine  (cytosol)
   Genes: k141_231_35
   Rhea 18681, 18682; KEGG R00660; MetaNetX MNXR105032

34. UDP-N-acetylenolpyruvoylglucosamine reductase (UAPGR), EC 1.3.1.98
   H+ + NADPH + UDP-N-acetyl-3-O-(1-carboxyvinyl)-D-glucosamine => NADP+ + UDP-N-acetylmuramate  (cytosol)
   Genes: k141_115_50
   Rhea 12248, 12249; KEGG R03192; MetaNetX MNXR141027

35. UDP-N-acetylmuramoyl-L-alanine synthetase (UAMAS), EC 6.3.2.8
   L-Alanine + ATP + UDP-N-acetylmuramate => ADP + H+ + Phosphate + UDP-N-acetylmuramoyl-L-alanine  (cytosol)
   Genes: k141_264_44
   Rhea 23372, 23373; KEGG R03193; MetaNetX MNXR141024

36. UDP-N-acetylmuramoyl-L-alanyl-D-glutamate synthetase (UAMAGS), EC 6.3.2.9
   ATP + D-Glutamate + UDP-N-acetylmuramoyl-L-alanine => ADP + H+ + Phosphate + UDP-N-acetylmuramoyl-L-alanyl-D-glutamate  (cytosol)
   Genes: k141_143_38 or k141_43_18
   Rhea 16429, 16430; KEGG R02783; MetaNetX MNXR105038

37. UDP-N-acetylmuramoyl-L-alanyl-D-glutamyl-meso-2,6-diaminopimelate synthetase (UAAGDS), EC 6.3.2.13
   Meso-2,6-Diaminoheptanedioate + ATP + UDP-N-acetylmuramoyl-L-alanyl-D-glutamate => ADP + H+ + Phosphate + UDP-N-acetylmuramoyl-L-alanyl-D-gamma-glutamyl-meso-2,6-diaminopimelate  (cytosol)
   Genes: k141_143_18
   MetaNetX MNXR105013

38. UTP-glucose-1-phosphate uridylyltransferase (irreversible) (GALUi), EC 2.7.7.64, 2.7.7.9
   D-Glucose 1-phosphate + H+ + UTP => Diphosphate + UDPglucose  (cytosol)
   Genes: k141_85_10
   Rhea 19889, 19890; KEGG R00289; MetaNetX MNXR143121

39. Glutamine-fructose-6-phosphate transaminase (GF6PTA), EC 2.6.1.16
   D-Fructose 6-phosphate + L-Glutamine => D-Glucosamine 6-phosphate + L-Glutamate  (cytosol)
   Genes: k141_419_4
   MetaNetX MNXR100107

40. Phosphoglucosamine mutase (PGAMT), EC 5.4.2.10
   D-Glucosamine 1-phosphate <=> D-Glucosamine 6-phosphate  (cytosol)
   Genes: k141_158_10 or k141_402_7
   Rhea 23424, 23425; KEGG R02060; MetaNetX MNXR102526

41. Glutamate racemase (GLUR), EC 5.1.1.3
   D-Glutamate <=> L-Glutamate  (cytosol)
   Genes: k141_342_18
   Rhea 12813, 12814; KEGG R00260; MetaNetX MNXR100288

42. Myo-inositol 1-phosphatase (MI1PP), EC 3.1.3.25
   H2O + 1D-myo-Inositol 1-phosphate => Myo-Inositol + Phosphate  (cytosol)
   Genes: k141_137_5
   Rhea 27670, 27671; KEGG R01185; MetaNetX MNXR101570

43. Undecaprenyl-diphosphatase (UDCPDP)
   H2O + Undecaprenyl diphosphate => H+ + Phosphate + Undecaprenyl phosphate  (cytosol)
   Genes: k141_241_12 or k141_48_10
   Rhea 17069, 17070; MetaNetX MNXR105042

44. Undecaprenyl-diphosphatase (periplasm) (UDCPDPex)
   H2O + Undecaprenyl diphosphate => H+ + Phosphate + Undecaprenyl phosphate  (extracellular space)
   Genes: k141_241_12
   Rhea 17069, 17070; MetaNetX MNXR105042